1010840.4 (emmamglass/PATHGENN): Selenocompound metabolism
Organism: Streptococcus pyogenes MGAS1882
5 reactions and 14 genes.
The model file names no subsystems; reactions are grouped by the subsystem or pathway that their identifiers have in BiGG, VMH, KEGG or MetaCyc, so a group may be only a fragment of its pathway.
The model names genes by KEGG entries, such as bprc:D521_1445. These are probably homologs, not this organism's own genes.

1. Hydrogen selenide:NADP+ oxidoreductase (rxn32752_c), EC 1.8.1.-, 1.8.1.9
   Selenite + 3 NADPH + 4 H+ ⇌ Selenide + 3 H2O + 3 NADP  (cytosol)
   Genes: bprc:D521_1445 or mhad:B586_16720 or taci:TDSAC_0959 or sphz:E3D81_00260 or stx:MGAS1882_1317 or tbe:Trebr_2206

2. methaneselenol:NADP+ oxidoreductase (rxn16213_c), EC 1.8.1.9
   Methylselenic acid + 2 NADPH + 3 H+ ⇌ Methaneselenol + 2 H2O + 2 NADP  (cytosol)
   Genes: bprc:D521_1445 or mhad:B586_16720 or taci:TDSAC_0959 or sphz:E3D81_00260 or stx:MGAS1882_1317 or tbe:Trebr_2206

3. ATP:selenate adenylyltransferase (rxn23129_c), EC 2.7.7.4
   Selenate + ATP ⇌ PPi + Adenylylselenate  (cytosol)
   Genes: bvl:BF3285c1_0489 or fer:FNB15_04195 or gur:Gura_3828 or rpe:RPE_1761 or gao:A2G06_08380

4. Selenocystathionine L-homocysteine-lyase (deaminating) (rxn03379_c), EC 4.4.1.8
   Selenocystathionine + H2O ⇌ Selenohomocysteine + NH3 + Pyruvate  (cytosol)
   Genes: fia:NA23_01565 or spm:spyM18_0170

5. 5-methyltetrahydropteroyltri-L-glutamate:L-selenohomocysteine Se-methyltransferase (rxn16206_c), EC 2.1.1.13, 2.1.1.14
   5-Methyltetrahydropteroyltri-L-glutamate + Selenohomocysteine ⇌ Tetrahydropteroyltri-L-glutamate + Selenomethionine  (cytosol)
   Genes: daa:AKL17_2636

Genes: bprc:D521_1445, mhad:B586_16720, taci:TDSAC_0959, sphz:E3D81_00260, stx:MGAS1882_1317, tbe:Trebr_2206, bvl:BF3285c1_0489, fer:FNB15_04195, gur:Gura_3828, rpe:RPE_1761, gao:A2G06_08380, fia:NA23_01565, spm:spyM18_0170, daa:AKL17_2636